Agrobacterium tumefaciens str. C58 SEED model (ModelSEED/ProjectNotebooks): Sucrose Metabolism
Organism: Agrobacterium fabrum str. C58
4 reactions and 4 genes.

reaction | equation | compartment | EC | gene rule | PMID
ATP:D-glucose 6-phosphotransferase | ATP + beta-D-Glucose ⇌ ADP + beta-D-Glucose 6-phosphate | cytosol | 2.7.1.1 | peg.951 | -
ATP:alpha-D-glucose-1-phosphate adenyltransferase | ATP + Glucose-1-phosphate ⇌ PPi + ADPglucose | cytosol | 2.7.7.27 | peg.3540 | -
UTP:alpha-D-glucose-1-phosphate uridylyltransferase | UTP + Glucose-1-phosphate ⇌ PPi + UDP-glucose | cytosol | 2.7.7.9 | peg.2920 or peg.3467 | -
ATP:D-glucose 6-phosphotransferase | ATP + D-Glucose ⇌ ADP + D-glucose-6-phosphate | cytosol | 2.7.1.1 | peg.951 | -